Tryptophan metabolism in an organism or community that the file does not name
Subsystem of iCZ870_MM (zhangxinyuya/ecCZ870), a genome-scale metabolic model of an organism or community that the file does not name. It holds 9 reactions and 3 genes.
The model file names no subsystems; reactions are grouped by the subsystem or pathway that their identifiers have in BiGG, VMH, KEGG or MetaCyc, so a group may be only a fragment of its pathway.

- O2 + L-Tryptophan → H2O + CO2 + Indole-3-acetamide in the cytosol. L-Tryptophan:oxygen 2-oxidoreductase(decarboxylating) (EC 1.13.12.3), no gene assigned.
- H2O + Indole-3-acetamide → NH3 + Indoleacetate in the cytosol. Indole-3-acetamide amidohydrolase (EC 3.5.1.4), encoded by CEY17_RS14220.
- H2O + NAD + Indoleacetaldehyde ⇌ NADH + 2 H+ + Indoleacetate in the cytosol. Indole-3-acetaldehyde:NAD+ oxidoreductase (EC 1.2.1.3), encoded by CEY17_RS03050 or CEY17_RS13620.
- L-Tryptophan + H+ → CO2 + Tryptamine in the cytosol. L-Tryptophan decarboxy-lyase (EC 4.1.1.28), no gene assigned.
- NAD + CoA + 2-Oxoadipate → NADH + CO2 + Glutaryl-CoA in the cytosol. 2-oxoadipate dehydrogenase complex (EC 1.2.4.2), no gene assigned.
- H+ + 5-Hydroxy-L-tryptophan → CO2 + Serotonin in the cytosol. 5-Hydroxy-L-tryptophan decarboxy-lyase (EC 4.1.1.28), no gene assigned.
- H2O + NAD + 5-Hydroxyindoleacetaldehyde → NADH + 2 H+ + 5-Hydroxyindoleacetate in the cytosol. 5-Hydroxyindoleacetaldehyde:NAD+ oxidoreductase (EC 1.2.1.3), encoded by CEY17_RS03050 or CEY17_RS13620.
- CO2 + 5-Hydroxykynurenamine ⇌ H+ + 5-Hydroxykynurenine in the cytosol. 5-Hydroxykynurenamine decarboxy-lyase (EC 4.1.1.28), no gene assigned.
- H2O + NAD + 5-(2'-Formylethyl)-4,6-dihydroxypicolinate → NADH + 2 H+ + 5-(2'-Carboxyethyl)-4,6-dihydroxypicolinate in the cytosol. rxn03365 (EC 1.2.1.-), no gene assigned.